One subsystem of Gut microbiome atlas model msp_0183, a genome-scale metabolic model of [Acetobacter] sp. 46 36 & CAG:267 / Alphaproteobacteria bacterium UBA7083 (metagenomic species pangenome msp_0183): 3 reactions.
The model file names no subsystems; reactions are grouped by the subsystem or pathway that their identifiers have in BiGG, VMH, KEGG or MetaCyc, so a group may be only a fragment of its pathway.

1. Geranylgeranyl-diphosphate:geranylgeranyl-diphosphate, EC 2.5.1.32
   2 Geranylgeranyl diphosphate → PPi + Prephytoene diphosphate  (cytosol)

2. prephytoene diphosphate:geranylgeranyl-diphosphate, EC 2.5.1.32
   Prephytoene diphosphate → PPi + 15-cis-Phytoene  (cytosol)

3. prephytoene diphosphate:geranylgeranyl-diphosphate, EC 2.5.1.32
   Prephytoene diphosphate → PPi + Phytoene  (cytosol)

Subsystem: Carotenoid biosynthesis